Amino sugar and nucleotide sugar metabolism in Idiomarina piscisalsi
Subsystem of KBase model GCF_002211765.1, a genome-scale metabolic model of Idiomarina piscisalsi. It holds 9 reactions and 8 genes.
The model file names no subsystems; reactions are grouped by the subsystem or pathway that their identifiers have in BiGG, VMH, KEGG or MetaCyc, so a group may be only a fragment of its pathway.

1. UDP-N-acetylmuramate:NADP+ oxidoreductase (rxn02285_c0), EC 1.1.1.158, 1.3.1.98
   NADP + UDP-MurNAc <-> NADPH + H+ + UDP-N-acetylglucosamine enolpyruvate  (cytosol)
   Genes: CEW91_RS03010
   KEGG R03192

2. Phosphoenolpyruvate:UDP-N-acetyl-D-glucosamine 1-carboxyvinyl-transferase (rxn00461_c0), EC 2.5.1.7
   UDP-N-acetylglucosamine + Phosphoenolpyruvate <-> Phosphate + UDP-N-acetylglucosamine enolpyruvate  (cytosol)
   Genes: CEW91_RS10625
   KEGG R00660

3. Acetyl-CoA:D-glucosamine-1-phosphate N-acetyltransferase (rxn03638_c0), EC 2.3.1.157
   Acetyl-CoA + D-Glucosamine1-phosphate -> CoA + H+ + N-Acetyl-D-glucosamine1-phosphate  (cytosol)
   Genes: CEW91_RS00125
   KEGG R05332

4. UTP:N-acetyl-alpha-D-glucosamine-1-phosphate uridylyltransferase (rxn00293_c0), EC 2.7.7.23
   UTP + N-Acetyl-D-glucosamine1-phosphate <-> PPi + UDP-N-acetylglucosamine  (cytosol)
   Genes: CEW91_RS00125
   KEGG R00416

5. UDP-N-acetyl-D-glucosamine 2-epimerase (rxn00292_c0), EC 3.2.1.183, 5.1.3.14
   H2O + UDP-N-acetylglucosamine -> UDP + N-Acetyl-D-mannosamine  (cytosol)
   Genes: CEW91_RS09075
   KEGG R00414

6. phosphoenolpyruvate:N-acetyl-D-mannosamine C-(1-carboxyvinyl)transferase (phosphate-hydrolysing, 2-carboxy-2-oxoethyl-forming) (rxn01316_c0), EC 2.5.1.56, 4.1.3.19
   H2O + Phosphoenolpyruvate + N-Acetyl-D-mannosamine -> Phosphate + Neu5Ac  (cytosol)
   Genes: CEW91_RS09080
   KEGG R01804

7. UDP-N-acetyl-D-glucosamine 4-epimerase (rxn00295_c0), EC 5.1.3.2, 5.1.3.7
   UDP-N-acetylglucosamine <-> UDP-N-acetyl-D-galactosamine  (cytosol)
   Genes: CEW91_RS09900 and CEW91_RS09855
   KEGG R00418

8. UDP-N-acetyl-D-glucosamine 2-epimerase (rxn00297_c0), EC 5.1.3.14
   UDP-N-acetylglucosamine <-> UDP-N-acetyl-D-mannosamine  (cytosol)
   Genes: CEW91_RS09075
   KEGG R00420

9. D-Glucosamine 1-phosphate 1,6-phosphomutase (rxn01485_c0), EC 5.4.2.10
   D-Glucosamine1-phosphate <-> D-Glucosamine phosphate  (cytosol)
   Genes: CEW91_RS08240
   KEGG R02060